# Phenylalanine metabolism - Halorubrum sp. 2020YC2
KEGG pathway hazz00360
Organism: Halorubrum sp. 2020YC2 (Prokaryotes > Archaea > Methanobacteriota > Halorubrum)
Derived from the reference map by orthology, which does not show that the pathway is active here.
Class: Metabolism > Amino acid metabolism

Reactions:
(3S)-3-Hydroxyadipyl-CoA => 3-Oxoadipyl-CoA. (3S)-3-Hydroxyadipyl-CoA + NAD+ <=> 3-Oxoadipyl-CoA + NADH + H+ (R06941, EC 1.1.1.157). Catalysed by 3-hydroxybutyryl-CoA dehydrogenase: KI388_12245.
Phenylpyruvate <=> L-Phenylalanine. L-Phenylalanine + 2-Oxoglutarate <=> Phenylpyruvate + L-Glutamate (R00694, EC 2.6.1.1, 2.6.1.9). Catalysed by aspartate aminotransferase: KI388_02930; histidinol-phosphate aminotransferase: KI388_05095.
2-Phenylacetamide => Phenylacetic acid. 2-Phenylacetamide + H2O <=> Phenylacetic acid + Ammonia (R02540, EC 3.5.1.4). Catalysed by amidase: KI388_10340.
L-Phenylalanine => 2-Phenylacetamide. L-Phenylalanine + Oxygen <=> 2-Phenylacetamide + CO2 (R00698, EC 1.11.1.21). Catalysed by catalase-peroxidase: katG (KI388_14345).
